SRR9274662.asm1 (Gibbons-Lab/2021_microbiome_course_data): Sulfur metabolism
Organism: an organism or community that the file does not name
5 reactions and 3 genes.
The model file names no subsystems; reactions are grouped by the subsystem or pathway that their identifiers have in BiGG, VMH, KEGG or MetaCyc, so a group may be only a fragment of its pathway.

reaction | equation | compartment | EC | gene rule | PMID
Adenosine 5'-phosphosulfate reductase; | Adenosine 5'-phosphosulfate + Reduced thioredoxin => AMP + 2 H+ + Sulfite + Oxidized thioredoxin | cytosol | 1.8.4.10 | k141_101_26 or k141_63_70 | -
FMNH2 dependent monooxygenase | Reduced FMN + O2 + Taurine => Aminoacetaldehyde + FMN C17H19N4O9P + H2O + H+ + Sulfite | cytosol | - | - | -
Aminoacetaldehyde oxidation | Aminoacetaldehyde + H2O + NAD+ <=> Glycine + 2 H+ + NADH | cytosol | - | - | -
Metanesulfonate reductase  NADPH2 | Methanethiol + 3 H2O + 3 NADP+ <=> 4 H+ + Methanesulfonate + 3 NADPH | cytosol | 1.8.2.2 | - | -
Sulfite reductase (menaquinol) periplasmic | 2 H+ [periplasm] + 3 Menaquinol 8 [cytosol] + Sulfite [periplasm] => 3 H2O [periplasm] + Hydrogen sulfide [periplasm] + 3 Menaquinone 8 [cytosol] | several | - | k141_109_156 | -